One subsystem of SRR9275484.asm1 (Gibbons-Lab/2021_microbiome_course_data), a genome-scale metabolic model of an organism or community that the file does not name: 26 reactions and 32 genes.
The model file names no subsystems; reactions are grouped by the subsystem or pathway that their identifiers have in BiGG, VMH, KEGG or MetaCyc, so a group may be only a fragment of its pathway.

1. ATP synthase (four protons for one ATP) (periplasm), EC 3.6.3.14
   ADP [cytosol] + 4 H+ [periplasm] + Phosphate [cytosol] <=> ATP [cytosol] + H2O [cytosol] + 3 H+ [cytosol]
   Genes: k141_26_47 or (k141_26_40 and k141_26_47 and k141_26_48) or (k141_26_40 and k141_26_43 and k141_26_47 and k141_26_48)

2. Calcium transport via ABC system, EC 3.6.3.8
   ATP [cytosol] + Calcium [extracellular space] + H2O [cytosol] => ADP [cytosol] + Calcium [cytosol] + H+ [cytosol] + Phosphate [cytosol]
   Genes: k141_22_120

3. Cytochrome oxidase bd (ubiquinol-8: 2 protons)
   2 H+ [cytosol] + 0.5 O2 [cytosol] + Ubiquinol-8 [cytosol] => H2O [cytosol] + 2 H+ [extracellular space] + Ubiquinone-8 [cytosol]
   Genes: k141_107_36 or k141_37_69

4. Cytochrome oxidase bd (ubiquinol-8: 2 protons) (periplasm)
   2 H+ [cytosol] + 0.5 O2 [cytosol] + Ubiquinol-8 [cytosol] => H2O [cytosol] + 2 H+ [periplasm] + Ubiquinone-8 [cytosol]
   Genes: k141_37_69

5. Cytochrome c oxidase aa3  2 protons1 electron    periplasm
   2 Ferrocytochrome c C42H53FeN8O6S2 [cytosol] + 2 H+ [cytosol] + 0.5 O2 [cytosol] => 2 Ferricytochrome c C42H52FeN8O6S2 [cytosol] + H2O [cytosol] + 2 H+ [periplasm]

6. Hydrogenase (ubiquinone-8: 2 protons) (periplasm)
   Hydrogen [cytosol] + 2 H+ [cytosol] + Ubiquinone-8 [cytosol] => 2 H+ [periplasm] + Ubiquinol-8 [cytosol]
   Genes: k141_45_81

7. L-Lactate dehydrogenase (ubiquinone), EC 1.1.2.3
   L-Lactate + Ubiquinone-8 => Pyruvate + Ubiquinol-8  (cytosol)
   Genes: k141_37_81

8. NADH dehydrogenase (ubiquinone-8 & 3 protons) (periplasm), EC 1.6.5.3
   4 H+ [cytosol] + NADH [cytosol] + Ubiquinone-8 [cytosol] => 3 H+ [periplasm] + NAD+ [cytosol] + Ubiquinol-8 [cytosol]
   Genes: (k141_45_80 and k141_45_81 and k141_45_82 and k141_45_83 and k141_45_84 and k141_45_86 and k141_45_87 and k141_45_89) or (k141_45_80 and k141_45_81 and k141_45_82 and k141_45_83 and k141_45_85 and k141_45_86 and k141_45_87 and k141_45_89) or (k141_45_80 and k141_45_81 and k141_45_82 and k141_45_83 and k141_45_84 and k141_45_85 and k141_45_86 and k141_45_87 and k141_45_89)

9. NADH dehydrogenase (demethylmenaquinone-8 & 3 protons) (periplasm), EC 1.6.5.3
   2-Demethylmenaquinone 8 [cytosol] + 4 H+ [cytosol] + NADH [cytosol] => 2-Demethylmenaquinol 8 [cytosol] + 3 H+ [periplasm] + NAD+ [cytosol]
   Genes: (k141_45_80 and k141_45_81 and k141_45_82 and k141_45_83 and k141_45_85 and k141_45_86 and k141_45_87 and k141_45_89) or (k141_45_80 and k141_45_81 and k141_45_82 and k141_45_83 and k141_45_84 and k141_45_85 and k141_45_86 and k141_45_87 and k141_45_89)

10. NADH dehydrogenase (ubiquinone-8 )
   H+ + NADH + Ubiquinone-8 => NAD+ + Ubiquinol-8  (cytosol)
   Genes: k141_105_23 or k141_45_89 or (k141_45_81 and k141_45_82 and k141_45_83 and k141_45_84 and k141_45_85 and k141_45_86 and k141_45_87 and k141_45_89)

11. NADH dehydrogenase (demethylmenaquinone-8 & 0 protons)
   2-Demethylmenaquinone 8 + H+ + NADH => 2-Demethylmenaquinol 8 + NAD+  (cytosol)
   Genes: (k141_45_80 and k141_45_81 and k141_45_82 and k141_45_83 and k141_45_87 and k141_45_88) or (k141_45_81 and k141_45_82 and k141_45_83 and k141_45_84 and k141_45_85 and k141_45_86 and k141_45_87 and k141_45_89)

12. NADPH Quinone Reductase (Ubiquinone-8)
   H+ + NADPH + Ubiquinone-8 => NADP+ + Ubiquinol-8  (cytosol)
   Genes: k141_105_23

13. NAD transhydrogenase, EC 1.6.1.1, 1.6.1.2, 1.6.1.3
   NAD+ + NADPH => NADH + NADP+  (cytosol)
   Genes: k141_62_35

14. Nitrite Reductase (NADH), EC 1.7.1.15, 1.7.1.4
   5 H+ + 3 NADH + Nitrite => 2 H2O + 3 NAD+ + Ammonium  (cytosol)
   Genes: k141_70_163

15. Polyphosphate kinase
   ATP + Phosphate => ADP + Diphosphate  (cytosol)
   Genes: k141_26_37 or k141_77_49

16. Polyphosphate kinase
   ATP + Diphosphate => ADP + Inorganic triphosphate  (cytosol)
   Genes: k141_26_37 or k141_77_49

17. Quinol monooxygenase (Ubiquinol-8)
   2 O2 + Ubiquinol-8 => 2 H+ + 2 Superoxide anion + Ubiquinone-8  (cytosol)

18. Succinate dehyrdogenase
   FADH2 + Ubiquinone-8 => FAD + Ubiquinol-8  (cytosol)
   Genes: k141_77_19

19. Succinate dehydrogenase (irreversible)
   Ubiquinone-8 + Succinate => Fumarate + Ubiquinol-8  (cytosol)
   Genes: k141_22_58

20. NAD(P) transhydrogenase (periplasm), EC 1.6.1.1
   2 H+ [periplasm] + NADH [cytosol] + NADP+ [cytosol] => 2 H+ [cytosol] + NAD+ [cytosol] + NADPH [cytosol]
   Genes: k141_62_35

21. Thioredoxin reductase (NADPH), EC 1.6.4.5, 1.8.1.9
   H+ + NADPH + Oxidized thioredoxin => NADP+ + Reduced thioredoxin  (cytosol)
   Genes: k141_121_8 or k141_18_8 or k141_70_29 or k141_98_35 or (k141_10_88 and k141_121_8) or (k141_121_8 and k141_70_29) or (k141_121_8 and k141_98_35)

22. Cytochrome oxidase bd (menaquinol-8: 2 protons) (periplasm)
   2 H+ [cytosol] + Menaquinol 8 [cytosol] + 0.5 O2 [cytosol] => H2O [cytosol] + 2 H+ [periplasm] + Menaquinone 8 [cytosol]
   Genes: k141_37_69 or (k141_107_36 and k141_15_61 and k141_37_69)

23. L-Lactate dehydrogenase (menaquinone), EC 1.1.2.3
   L-Lactate + Menaquinone 8 => Menaquinol 8 + Pyruvate  (cytosol)
   Genes: k141_37_81

24. NADH dehydrogenase (menaquinone-8 & 0 protons)
   H+ + Menaquinone 8 + NADH => Menaquinol 8 + NAD+  (cytosol)
   Genes: (k141_45_80 and k141_45_81 and k141_45_82 and k141_45_83 and k141_45_87 and k141_45_88) or (k141_45_81 and k141_45_82 and k141_45_83 and k141_45_84 and k141_45_85 and k141_45_86 and k141_45_87 and k141_45_89)

25. NADH dehydrogenase (menaquinone-8 & 3 protons) (periplasm), EC 1.6.5.3
   4 H+ [cytosol] + Menaquinone 8 [cytosol] + NADH [cytosol] => 3 H+ [periplasm] + Menaquinol 8 [cytosol] + NAD+ [cytosol]
   Genes: (k141_45_80 and k141_45_81 and k141_45_82 and k141_45_83 and k141_45_85 and k141_45_86 and k141_45_87 and k141_45_89) or (k141_45_80 and k141_45_81 and k141_45_82 and k141_45_83 and k141_45_84 and k141_45_85 and k141_45_86 and k141_45_87 and k141_45_89)

26. NADPH Quinone Reductase (Menaquinone-8)
   H+ + Menaquinone 8 + NADPH => Menaquinol 8 + NADP+  (cytosol)
   Genes: k141_119_5

Subsystem: Oxidative Phosphorylation